A KEGG organism pathway
Organism: Chlamydia trachomatis RC-J/971 (Prokaryotes > Bacteria > Chlamydiota > Chlamydia)
Derived from the reference map by orthology, which does not show that the pathway is active here.

[Genes]
CTRC971_03690: endonuclease III [K10773; EC 3.2.2.-, 4.2.99.18]
CTRC971_03210: uracil-DNA glycosylase [K03648; EC 3.2.2.27]
CTRC971_00560: A/G-specific adenine glycosylase [K03575; EC 3.2.2.31]
CTRC971_03300: endonuclease IV [K01151; EC 3.1.21.2]
CTRC971_02335: single-stranded-DNA-specific exonuclease [K07462; EC 3.1.-.-]
ligA (CTRC971_00770): NAD-dependent DNA ligase LigA [K01972; EC 6.5.1.2]

Name of this pathway: Base excision repair - Chlamydia trachomatis RC-J/971
KEGG pathway cttj03410
Class: Genetic Information Processing > Replication and repair
